ecKmarx (ecModels, model): Glycosylphosphatidylinositol(GPI)-anchor biosynthesis
Organism: an organism that the file does not name
18 reactions and 13 genes.

reaction | equation | compartment | EC | gene rule | PMID
r_0913: 6-O-{alpha-D-mannosyl-(1->2)-alpha-D-mannosyl-(1->6)-2-O-[(2-aminoethyl)phosphoryl]-alpha-D-mannosyl-(1->4)-alpha-D-glucosaminyl}-O-acyl-1-phosphatidyl-1D-myo-inositol[c]+phosphatidylethanolamine[c]=>6-[6-(2-aminoethylphosphoryl)-alpha-mannosyl-(1->6)-2-(2-aminoethylphosphoryl)-alpha-mannosyl-(1->6)-alpha-2-(2-aminoethylphosphoryl)mannosyl-(1->4)-alpha-glucosaminyl]-O-acyl-1-phosphatidyl-1D-myo-inositol[c]+diglyceride[c] | 6-O-{alpha-D-mannosyl-(1->2)-alpha-D-mannosyl-(1->6)-2-O-[(2-aminoethyl)phosphoryl]-alpha-D-mannosyl-(1->4)-alpha-D-glucosaminyl}-O-acyl-1-phosphatidyl-1D-myo-inositol + phosphatidylethanolamine → 6-[6-(2-aminoethylphosphoryl)-alpha-mannosyl-(1->6)-2-(2-aminoethylphosphoryl)-alpha-mannosyl-(1->6)-alpha-2-(2-aminoethylphosphoryl)mannosyl-(1->4)-alpha-glucosaminyl]-O-acyl-1-phosphatidyl-1D-myo-inositol + diglyceride | cytoplasm | - | GPI13 [KLMA_30302] | -
r_0917: G00141[m]+phosphatidylethanolamine[m]=>diglyceride[m]+G00151[m] | G00141 + phosphatidylethanolamine → diglyceride + G00151 | mitochondrion | 2.7.-.- | LAS21 [KLMA_50071] | -
r_0918: G00141[r]+phosphatidylethanolamine[r]=>diglyceride[r]+G00151[r] | G00141 + phosphatidylethanolamine → diglyceride + G00151 | endoplasmic Reticulum | 2.7.-.- | LAS21 [KLMA_50071] | -
r_0919: 6-O-[alpha-D-mannosyl-(1->4)-alpha-D-glucosaminyl]-O-acyl-1-phosphatidyl-1D-myo-inositol[m]+phosphatidylethanolamine[m]=>6-O-{2-O-[(2-aminoethyl)phosphoryl]-alpha-D-mannosyl-(1->4)-alpha-D-glucosaminyl}-O-acyl-1-phosphatidyl-1D-myo-inositol[m]+diglyceride[m] | 6-O-[alpha-D-mannosyl-(1->4)-alpha-D-glucosaminyl]-O-acyl-1-phosphatidyl-1D-myo-inositol + phosphatidylethanolamine → 6-O-{2-O-[(2-aminoethyl)phosphoryl]-alpha-D-mannosyl-(1->4)-alpha-D-glucosaminyl}-O-acyl-1-phosphatidyl-1D-myo-inositol + diglyceride | mitochondrion | 2.7.-.- | MCD4 [KLMA_50250] | -
r_0914No1: 6-O-{2-O-[(2-aminoethyl)phosphoryl]-alpha-D-mannosyl-(1->4)-alpha-D-glucosaminyl}-O-acyl-1-phosphatidyl-1D-myo-inositol[m]+G10617[m]=>6-O-{alpha-D-mannosyl-(1->6)-2-O-[(2-aminoethyl)phosphoryl]-alpha-D-mannosyl-(1->4)-alpha-D-glucosaminyl}-O-acyl-1-phosphatidyl-1D-myo-inositol[m]+G10622[m] (No1) | 6-O-{2-O-[(2-aminoethyl)phosphoryl]-alpha-D-mannosyl-(1->4)-alpha-D-glucosaminyl}-O-acyl-1-phosphatidyl-1D-myo-inositol [mitochondrion] + G10617 [mitochondrion] + 5.848e-07 prot_W0TH21 [cytoplasm] → 6-O-{alpha-D-mannosyl-(1->6)-2-O-[(2-aminoethyl)phosphoryl]-alpha-D-mannosyl-(1->4)-alpha-D-glucosaminyl}-O-acyl-1-phosphatidyl-1D-myo-inositol [mitochondrion] + G10622 [mitochondrion] | several | - | GPI18 [KLMA_60113] | -
r_0910No1: 6-O-{alpha-D-mannosyl-(1->6)-2-O-[(2-aminoethyl)phosphoryl]-alpha-D-mannosyl-(1->4)-alpha-D-glucosaminyl}-O-acyl-1-phosphatidyl-1D-myo-inositol[m]+G10617[m]=>6-O-{alpha-D-mannosyl-(1->2)-alpha-D-mannosyl-(1->6)-2-O-[(2-aminoethyl)phosphoryl]-alpha-D-mannosyl-(1->4)-alpha-D-glucosaminyl}-O-acyl-1-phosphatidyl-1D-myo-inositol[m]+G10622[m] (No1) | 6-O-{alpha-D-mannosyl-(1->6)-2-O-[(2-aminoethyl)phosphoryl]-alpha-D-mannosyl-(1->4)-alpha-D-glucosaminyl}-O-acyl-1-phosphatidyl-1D-myo-inositol [mitochondrion] + G10617 [mitochondrion] + 5.848e-07 prot_W0TD86 [cytoplasm] → 6-O-{alpha-D-mannosyl-(1->2)-alpha-D-mannosyl-(1->6)-2-O-[(2-aminoethyl)phosphoryl]-alpha-D-mannosyl-(1->4)-alpha-D-glucosaminyl}-O-acyl-1-phosphatidyl-1D-myo-inositol [mitochondrion] + G10622 [mitochondrion] | several | - | GPI10 [KLMA_60009] | -
r_0922No1: 6-O-{alpha-D-mannosyl-(1->2)-alpha-D-mannosyl-(1->6)-2-O-[(2-aminoethyl)phosphoryl]-alpha-D-mannosyl-(1->4)-alpha-D-glucosaminyl}-O-acyl-1-phosphatidyl-1D-myo-inositol[m]+G10617[m]=>G00140[m]+G10622[m] (No1) | 6-O-{alpha-D-mannosyl-(1->2)-alpha-D-mannosyl-(1->6)-2-O-[(2-aminoethyl)phosphoryl]-alpha-D-mannosyl-(1->4)-alpha-D-glucosaminyl}-O-acyl-1-phosphatidyl-1D-myo-inositol [mitochondrion] + G10617 [mitochondrion] + 5.848e-07 prot_W0T536 [cytoplasm] → G00140 [mitochondrion] + G10622 [mitochondrion] | several | - | SMP3 [KLMA_10289] | -
r_0920: 6-O-[alpha-D-mannosyl-(1->4)-alpha-D-glucosaminyl]-O-acyl-1-phosphatidyl-1D-myo-inositol[r]+phosphatidylethanolamine[r]=>6-O-{2-O-[(2-aminoethyl)phosphoryl]-alpha-D-mannosyl-(1->4)-alpha-D-glucosaminyl}-O-acyl-1-phosphatidyl-1D-myo-inositol[r]+diglyceride[r] | 6-O-[alpha-D-mannosyl-(1->4)-alpha-D-glucosaminyl]-O-acyl-1-phosphatidyl-1D-myo-inositol + phosphatidylethanolamine → 6-O-{2-O-[(2-aminoethyl)phosphoryl]-alpha-D-mannosyl-(1->4)-alpha-D-glucosaminyl}-O-acyl-1-phosphatidyl-1D-myo-inositol + diglyceride | endoplasmic Reticulum | 2.7.-.- | MCD4 [KLMA_50250] | -
r_0915No1: 6-O-{2-O-[(2-aminoethyl)phosphoryl]-alpha-D-mannosyl-(1->4)-alpha-D-glucosaminyl}-O-acyl-1-phosphatidyl-1D-myo-inositol[r]+G10617[r]=>6-O-{alpha-D-mannosyl-(1->6)-2-O-[(2-aminoethyl)phosphoryl]-alpha-D-mannosyl-(1->4)-alpha-D-glucosaminyl}-O-acyl-1-phosphatidyl-1D-myo-inositol[r]+G10622[r] (No1) | 6-O-{2-O-[(2-aminoethyl)phosphoryl]-alpha-D-mannosyl-(1->4)-alpha-D-glucosaminyl}-O-acyl-1-phosphatidyl-1D-myo-inositol [endoplasmic Reticulum] + G10617 [endoplasmic Reticulum] + 5.848e-07 prot_W0TH21 [cytoplasm] → 6-O-{alpha-D-mannosyl-(1->6)-2-O-[(2-aminoethyl)phosphoryl]-alpha-D-mannosyl-(1->4)-alpha-D-glucosaminyl}-O-acyl-1-phosphatidyl-1D-myo-inositol [endoplasmic Reticulum] + G10622 [endoplasmic Reticulum] | several | - | GPI18 [KLMA_60113] | -
r_0911No1: 6-O-{alpha-D-mannosyl-(1->6)-2-O-[(2-aminoethyl)phosphoryl]-alpha-D-mannosyl-(1->4)-alpha-D-glucosaminyl}-O-acyl-1-phosphatidyl-1D-myo-inositol[r]+G10617[r]=>6-O-{alpha-D-mannosyl-(1->2)-alpha-D-mannosyl-(1->6)-2-O-[(2-aminoethyl)phosphoryl]-alpha-D-mannosyl-(1->4)-alpha-D-glucosaminyl}-O-acyl-1-phosphatidyl-1D-myo-inositol[r]+G10622[r] (No1) | 6-O-{alpha-D-mannosyl-(1->6)-2-O-[(2-aminoethyl)phosphoryl]-alpha-D-mannosyl-(1->4)-alpha-D-glucosaminyl}-O-acyl-1-phosphatidyl-1D-myo-inositol [endoplasmic Reticulum] + G10617 [endoplasmic Reticulum] + 5.848e-07 prot_W0TD86 [cytoplasm] → 6-O-{alpha-D-mannosyl-(1->2)-alpha-D-mannosyl-(1->6)-2-O-[(2-aminoethyl)phosphoryl]-alpha-D-mannosyl-(1->4)-alpha-D-glucosaminyl}-O-acyl-1-phosphatidyl-1D-myo-inositol [endoplasmic Reticulum] + G10622 [endoplasmic Reticulum] | several | - | GPI10 [KLMA_60009] | -
r_0923No1: 6-O-{alpha-D-mannosyl-(1->2)-alpha-D-mannosyl-(1->6)-2-O-[(2-aminoethyl)phosphoryl]-alpha-D-mannosyl-(1->4)-alpha-D-glucosaminyl}-O-acyl-1-phosphatidyl-1D-myo-inositol[r]+G10617[r]=>G00140[r]+G10622[r] (No1) | 6-O-{alpha-D-mannosyl-(1->2)-alpha-D-mannosyl-(1->6)-2-O-[(2-aminoethyl)phosphoryl]-alpha-D-mannosyl-(1->4)-alpha-D-glucosaminyl}-O-acyl-1-phosphatidyl-1D-myo-inositol [endoplasmic Reticulum] + G10617 [endoplasmic Reticulum] + 5.848e-07 prot_W0T536 [cytoplasm] → G00140 [endoplasmic Reticulum] + G10622 [endoplasmic Reticulum] | several | - | SMP3 [KLMA_10289] | -
r_0909: 1-phosphatidyl-1D-myo-inositol[c]+G10610[c]<=>G00143[c]+G10619[c] | 1-phosphatidyl-1D-myo-inositol + G10610 → G00143 + G10619 | cytoplasm | 2.4.1.198 | GPI1 [KLMA_60067] | -
r_0912: G00143[c]+H2O[c]=>acetate[c]+G00144[c] | G00143 + H2O → acetate + G00144 | cytoplasm | 3.5.1.89 | GPI12 [KLMA_80045] | -
r_0916No1: G00144[c]+palmitoyl-CoA[c]=>6-(alpha-D-glucosaminyl)-O-acyl-1-phosphatidyl-1D-myo-inositol[c]+coenzyme A[c] (No1) | G00144 + palmitoyl-CoA + 0.0017361 prot_W0TBJ2 → 6-(alpha-D-glucosaminyl)-O-acyl-1-phosphatidyl-1D-myo-inositol + CoA | cytoplasm | - | GWT1 [KLMA_30164] | -
r_0921: 6-(alpha-D-glucosaminyl)-O-acyl-1-phosphatidyl-1D-myo-inositol[c]+G10617[c]=>6-O-[alpha-D-mannosyl-(1->4)-alpha-D-glucosaminyl]-O-acyl-1-phosphatidyl-1D-myo-inositol[c]+G10622[c] | 6-(alpha-D-glucosaminyl)-O-acyl-1-phosphatidyl-1D-myo-inositol + G10617 → 6-O-[alpha-D-mannosyl-(1->4)-alpha-D-glucosaminyl]-O-acyl-1-phosphatidyl-1D-myo-inositol + G10622 | cytoplasm | - | GPI14 [KLMA_20687] or PBN1 [KLMA_10032] | -
r_0909_REV: 1-phosphatidyl-1D-myo-inositol[c]+G10610[c]<=>G00143[c]+G10619[c] (reversible) | G00143 + G10619 → 1-phosphatidyl-1D-myo-inositol + G10610 | cytoplasm | 2.4.1.198 | GPI1 [KLMA_60067] | -
r_0924: 1-phosphatidyl-1D-myo-inositol[r]+G10610[r]<=>G00143[r]+G10619[r] | 1-phosphatidyl-1D-myo-inositol + G10610 → G00143 + G10619 | endoplasmic Reticulum | 2.4.1.198 | GPI2 [KLMA_10762] or SPT14 [KLMA_30461] | -
r_0924_REV: 1-phosphatidyl-1D-myo-inositol[r]+G10610[r]<=>G00143[r]+G10619[r] (reversible) | G00143 + G10619 → 1-phosphatidyl-1D-myo-inositol + G10610 | endoplasmic Reticulum | 2.4.1.198 | GPI2 [KLMA_10762] or SPT14 [KLMA_30461] | -

Genes: GPI1, GPI12, GPI13, LAS21, MCD4, GPI14, PBN1, GPI2, SPT14, GPI10, GPI18, GWT1, SMP3